Starch and sucrose metabolism in Staphylococcus epidermidis RP62A
Subsystem of AGORA2 Staphylococcus epidermidis RP62A, a genome-scale metabolic model of Staphylococcus epidermidis RP62A, version 2.01. It holds 5 reactions and 5 genes.

1. beta-fructofuranosidase (FFSD), EC 3.2.1.26
   H2O + Sucrose 6-phosphate → D-Fructose + D-Glucose 6-phosphate  (cytosol)

2. 3 phospho D glyceroyl phosphate alpha D glucose 1 phosphate 6 phosphotransferase (G16BPS)
   3-Phospho-D-glyceroyl phosphate + D-Glucose 1-phosphate ⇌ 3-Phospho-D-glycerate + Alpha-D-Glucose 1,6-bisphosphate  (cytosol)
   Genes: SERP_RS06240

3. Alpha-Glucosidase (MALT), EC 3.2.1.20
   H2O + Maltose → 2 D-glucose  (cytosol)
   Genes: EQW00_RS06725 [WP_002456500.1] or SERP_RS05330

4. Sucrose:sucrose 1F-beta-D-fructosyltransferase (S1FBFRCTSLT)
   2 Sucrose ⇌ 1F-beta-D-Fructosylsucrose + D-glucose  (cytosol)
   Genes: EQW00_RS04735 [WP_001830368.1] or SERP_RS07330

5. maltose-6-phosphate hydrolase (MALT6PH), EC 3.2.1.122
   H2O + Maltose 6-phosphate → D-Glucose 6-phosphate + D-glucose  (cytosol)